AGORA 1.03 Clostridium botulinum F str. 230613: Folate metabolism
Organism: Clostridium botulinum F str. 230613
28 reactions and 18 genes.

1. alkaline phosphatase (Dihydroneopterin) (AKP1), EC 3.1.3.1
   7,8-dihydroneopterin 3-triphosphate(4-) + 3 H2O => Dihydroneopterin + 2 H+ + 3 phosphate  (cytosol)

2. dihydroneopterin aldolase (DHNPA)
   Dihydroneopterin => 2-Amino-4-hydroxy-6-hydroxymethyl-7,8-dihydropteridine + glycolaldehyde  (cytosol)

3. dihydropteroate synthase (DHPS)
   2-Amino-4-hydroxy-6-hydroxymethyl-7,8-dihydropteridine + 4-Aminobenzoate => Dihydropteroate + H2O  (cytosol)
   Genes: g.3249.peg.3462

4. dihydrofolate synthase (DHFS), EC 6.3.2.12, 6.3.2.17
   ATP + Dihydropteroate + L-glutamate(1-) => ADP + 7,8-Dihydrofolate + H+ + phosphate  (cytosol)
   Genes: 758678.3.peg.3348

5. dihydrofolate reductase (DHFOR2)
   7,8-Dihydrofolate + NADP+ <=> Folate + NADPH  (cytosol)
   Genes: ((g.3249.peg.1726)) or ((g.3249.peg.3462))

6. Dihydrofolate Reductase (DHFR), EC 1.5.1.3
   7,8-Dihydrofolate + H+ + NADPH <=> NADP+ + 5,6,7,8-Tetrahydrofolate  (cytosol)
   Genes: 758678.3.peg.277 or 758678.3.peg.877

7. Folylpolyglutamate Synthetase (FPGS)
   ATP + 4 L-glutamate(1-) + 5,6,7,8-Tetrahydrofolate => pentaglutamyl folate (THF) + ADP + 3 H2O + H+ + phosphate  (cytosol)
   Genes: 758678.3.peg.3348

8. TetrahydrofolateL-glutamate gamma-ligase (ADP-forming) (FPGS_tm), EC 6.3.2.17
   ATP + L-glutamate(1-) + 5,6,7,8-Tetrahydrofolate => ADP + H+ + phosphate + Tetrahydrofolyl-[Glu](2)  (cytosol)
   Genes: (g.3249.peg.2205) and (g.3249.peg.2205)

9. Formate-Tetrahydrofolate Ligase (FTHFL)
   ATP + Formate + 5,6,7,8-Tetrahydrofolate => 10-Formyltetrahydrofolate + ADP + phosphate  (cytosol)
   Genes: g.3249.peg.3513

10. Folylpolyglutamate Synthetase (10Fthf) (FPGS7)
   10-Formyltetrahydrofolate + ATP + 4 L-glutamate(1-) => 10-formyltetrahydrofolate-[Glu](5) + ADP + 3 H2O + H+ + phosphate  (cytosol)
   Genes: (g.3249.peg.2205) and (g.3249.peg.2205)

11. Methenyltetrahydrofolate Cyclohydrolase (MTHFC), EC 1.5.1.15, 3.5.4.9
   H2O + 5,10-Methenyltetrahydrofolate <=> 10-Formyltetrahydrofolate + H+  (cytosol)
   Genes: ((g.3249.peg.3513)) or ((g.3249.peg.433) and (g.3249.peg.433))

12. Glutamate formiminotransferase (EC 2.1.2.5) @ Glutamate formyltransferase (GLUFORT)
   5-Formiminotetrahydrofolate + L-glutamate(1-) <=> N-Formimidoyl-L-glutamate + H+ + 5,6,7,8-Tetrahydrofolate  (cytosol)
   Genes: g.3249.peg.1789

13. Glycine Cleavage System (GLYCL), EC 1.4.4.2, 1.8.1.4, 2.1.2.10
   Glycine + NAD+ + 5,6,7,8-Tetrahydrofolate => CO2 + 5,10-Methylenetetrahydrofolate + NADH + Ammonium  (cytosol)
   Genes: g.3249.peg.2759

14. methylenetetrahydrofolate reductase NADPH2 (METFR)
   5-Methyltetrahydrofolate + NADP+ <=> 2 H+ + 5,10-Methylenetetrahydrofolate + NADPH  (cytosol)
   Genes: g.3249.peg.835

15. Methylenetetrahydrofolate Dehydrogenase (NADP) (MTHFD), EC 1.5.1.5
   5,10-Methylenetetrahydrofolate + NADP+ <=> 5,10-Methenyltetrahydrofolate + NADPH  (cytosol)
   Genes: (g.3249.peg.433) and (g.3249.peg.433)

16. aminomethyltransferase (FOMETR)
   5-formyltetrahydrofolate(2-) + H+ <=> H2O + 5,10-Methenyltetrahydrofolate  (cytosol)
   Genes: g.3249.peg.2759

17. Formiminotetrahydrofolate Cyclodeaminase (Ec 4.3.1.4) (FORTHFC)
   5-Formiminotetrahydrofolate + 2 H+ <=> 5,10-Methenyltetrahydrofolate + Ammonium  (cytosol)
   Genes: g.3249.peg.309

18. 5-Methyltetrahydrofolate:NAD+ Oxidoreductase / Ec:1.5.1.20 (r0792)
   5-Methyltetrahydrofolate + NAD+ <=> 2 H+ + 5,10-Methylenetetrahydrofolate + NADH  (cytosol)
   Genes: g.3249.peg.835

19. 2-amino-4-hydroxy-6-hydroxymethyldihydropteridine diphosphokinase (HPPK)
   2-Amino-4-hydroxy-6-hydroxymethyl-7,8-dihydropteridine + ATP => 2-Amino-4-hydroxy-6-hydroxymethyl-7,8-dihydropteridine diphosphate + AMP + H+  (cytosol)
   Genes: g.3249.peg.3703

20. dihydropteroate synthase (FOLD3), EC 2.5.1.15
   2-Amino-4-hydroxy-6-hydroxymethyl-7,8-dihydropteridine diphosphate + 4-Aminobenzoate => Dihydropteroate + Diphosphate  (cytosol)
   Genes: g.3249.peg.3462

21. dihydroneopterin aldolase (DHNPA2)
   Dihydroneopterin => 6-hydroxymethyl dihydropterin + glycolaldehyde  (cytosol)
   Genes: 758678.3.peg.876

22. 6-hydroxymethyl-dihydropterin pyrophosphokinase (HPPK2), EC 2.7.6.3
   6-hydroxymethyl dihydropterin + ATP => 6-hydroxymethyl-dihydropterin pyrophosphate + AMP + H+  (cytosol)
   Genes: 758678.3.peg.879

23. dihydropteroate synthase (DHPS2), EC 2.5.1.15
   4-Aminobenzoate + 6-hydroxymethyl-dihydropterin pyrophosphate => Dihydropteroate + Diphosphate  (cytosol)
   Genes: 758678.3.peg.877

24. 5-Formethyltetrahydrofolate Cyclo-Ligase (FTHFCL), EC 6.3.3.2
   5-formyltetrahydrofolate(2-) + ATP => ADP + 5,10-Methenyltetrahydrofolate + phosphate  (cytosol)
   Genes: g.3249.peg.1878

25. GTP 7, 8-8, 9-Dihydrolase (r0120), EC 3.5.4.16
   GTP + H2O => Formamidopyrimidine nucleoside triphosphate  (cytosol)
   Genes: ((g.3249.peg.6)) or ((g.3249.peg.2085))

26. Formamidopyrimidine Nucleoside Triphosphate 7, 8-8, 9-Dihydrolase (r0775), EC 3.5.4.16
   Formamidopyrimidine nucleoside triphosphate + H2O => 2,5-Diaminopyrimidine nucleoside triphosphate + Formate + H+  (cytosol)
   Genes: ((g.3249.peg.6)) or ((g.3249.peg.2085))

27. GTP 7, 8-8, 9-Dihydrolase (r0777), EC 3.5.4.16
   2,5-Diaminopyrimidine nucleoside triphosphate => 2,5-Diamino-6-(5-triphosphoryl-3,4-trihydroxy-2-oxopentyl)- amino-4-oxopyrimidine  (cytosol)
   Genes: ((g.3249.peg.6)) or ((g.3249.peg.2085))

28. 2-Amino-4-Hydroxy-6- (Erythro-1, 2, 3-Trihydroxypropyl) Dihydropteridine Triphosphate 7, 8-8, 9-Dihydrolase (r0708), EC 3.5.4.16
   7,8-dihydroneopterin 3-triphosphate(4-) + H2O => 2,5-Diamino-6-(5-triphosphoryl-3,4-trihydroxy-2-oxopentyl)- amino-4-oxopyrimidine  (cytosol)
   Genes: ((g.3249.peg.6)) or ((g.3249.peg.2085))

Genes: g.3249.peg.1726, g.3249.peg.3462, 758678.3.peg.277, 758678.3.peg.877, 758678.3.peg.3348, 758678.3.peg.876, g.3249.peg.2759, g.3249.peg.309, g.3249.peg.2205, g.3249.peg.1878, g.3249.peg.3513, g.3249.peg.1789, g.3249.peg.3703, 758678.3.peg.879, g.3249.peg.835, g.3249.peg.433, g.3249.peg.6, g.3249.peg.2085